Homologous recombination - Geobacter sulfurreducens KN400
KEGG pathway gsk03440
Organism: Geobacter sulfurreducens KN400 (Prokaryotes > Bacteria > Thermodesulfobacteriota > Geobacter)
Genes are placed on KEGG's reference pathway by orthology. The organism may not use every step.
Class: Genetic Information Processing > Replication and repair

## Genes
  recJ (KN400_2553): single-stranded DNA-specific exonuclease RecJ [K07462; EC 3.1.-.-]
  ssb-2 (KN400_3056): single-strand-binding protein [K03111]
  recF (KN400_0003): DNA replication and repair protein RecF [K03629]
  recO (KN400_0555): DNA repair protein RecO [K03584]
  recR (KN400_0072): recombination protein RecR [K06187]
  recA (KN400_0121): recombinase A [K03553]
  polA (KN400_0530): DNA polymerase I [K02335; EC 2.7.7.7]
  ruvA (KN400_1054): Holliday junction DNA helicase RuvA [K03550]
  ruvB (KN400_1055): Holliday junction DNA helicase RuvB [K03551; EC 5.6.2.4]
  ruvC (KN400_1053): crossover junction endodeoxyribonuclease RuvC [K01159; EC 3.1.21.10]
  KN400_0448: ATPase, AAA_4 family [K03655; EC 5.6.2.4]
  recG (KN400_1299): ATP-dependent DNA helicase RecG [K03655; EC 5.6.2.4]
  recB (KN400_1559): exodeoxyribonuclease V, beta subunit [K03582; EC 3.1.11.5]
  recC (KN400_1558): exodeoxyribonuclease V, gamma subunit [K03583; EC 3.1.11.5]
  recD (KN400_1560): exodeoxyribonuclease V, alpha subunit [K03581; EC 3.1.11.5]
  dnaE (KN400_1430): DNA polymerase III, alpha subunit [K02337; EC 2.7.7.7]
  dnaN (KN400_0002): DNA polymerase III, beta subunit [K02338; EC 2.7.7.7]
  dnaX (KN400_0070): DNA polymerase III, gamma and tau subunits [K02343; EC 2.7.7.7]
  holA (KN400_2154): DNA polymerase III, delta subunit [K02340; EC 2.7.7.7]
  holB (KN400_2176): DNA polymerase III, delta-prime subunit [K02341; EC 2.7.7.7]
  KN400_1349: 3'-to-5' exonuclease, putative [K02342; EC 2.7.7.7]
  priA (KN400_0104): primosomal protein N', ATP-dependent helicase [K04066; EC 5.6.2.4]
